Citrate cycle (TCA cycle) - Enterobacter sp. YSU
KEGG pathway enty00020
Organism: Enterobacter sp. YSU (Prokaryotes > Bacteria > Enterobacteria > Enterobacter)
The steps and any description are KEGG's general ones. This genome's genes are matched to them by orthology.
Only part of this genome's gene assignments is listed here.
Class: Metabolism > Carbohydrate metabolism

[Citrate cycle, second carbon oxidation, 2-oxoglutarate => oxaloacetate (module M00011, complete in this genome)]
(1) 2-Oxoglutarate + Enzyme N6-(lipoyl)lysine => [Dihydrolipoyllysine-residue succinyltransferase] S-succinyldihydrolipoyllysine. 2-Oxoglutarate + Thiamin diphosphate <=> 3-Carboxy-1-hydroxypropyl-ThPP + CO2 (R00621, EC 1.2.4.2). Catalysed by 2-oxoglutarate dehydrogenase E1 component: sucA (H2Z33_01235). Then: 3-Carboxy-1-hydroxypropyl-ThPP + Enzyme N6-(lipoyl)lysine <=> [Dihydrolipoyllysine-residue succinyltransferase] S-succinyldihydrolipoyllysine + Thiamin diphosphate (R03316, EC 1.2.4.2). Catalysed by 2-oxoglutarate dehydrogenase E1 component: sucA. Alternatively: 2-Oxoglutarate + Enzyme N6-(lipoyl)lysine <=> [Dihydrolipoyllysine-residue succinyltransferase] S-succinyldihydrolipoyllysine + CO2 (R01700, EC 1.2.4.2). Catalysed by 2-oxoglutarate dehydrogenase E1 component: sucA.
(2) [Dihydrolipoyllysine-residue succinyltransferase] S-succinyldihydrolipoyllysine <=> Succinyl-CoA + Enzyme N6-(dihydrolipoyl)lysine. Succinyl-CoA + Enzyme N6-(dihydrolipoyl)lysine <=> CoA + [Dihydrolipoyllysine-residue succinyltransferase] S-succinyldihydrolipoyllysine (R02570, EC 2.3.1.61). Catalysed by 2-oxoglutarate dehydrogenase E2 component (dihydrolipoamide succinyltransferase): odhB (H2Z33_01230).
(3) Enzyme N6-(dihydrolipoyl)lysine <=> Enzyme N6-(lipoyl)lysine. Enzyme N6-(dihydrolipoyl)lysine + NAD+ <=> Enzyme N6-(lipoyl)lysine + NADH + H+ (R07618, EC 1.8.1.4). Catalysed by dihydrolipoyl dehydrogenase: lpdA (H2Z33_04170).
(4) Succinyl-CoA <=> Succinate. ATP + Succinate + CoA <=> ADP + Orthophosphate + Succinyl-CoA (R00405, EC 6.2.1.5). Catalysed by succinyl-CoA synthetase alpha subunit: sucD (H2Z33_01220); succinyl-CoA synthetase beta subunit: sucC (H2Z33_01225).
(5) Succinate <=> Fumarate. Quinone + Succinate <=> Hydroquinone + Fumarate (R02164, EC 1.3.5.1). Catalysed by succinate dehydrogenase flavoprotein subunit: sdhA (H2Z33_01245); succinate dehydrogenase cytochrome b subunit: sdhC (H2Z33_01255); succinate dehydrogenase membrane anchor subunit: sdhD (H2Z33_01250); succinate dehydrogenase flavoprotein subunit: frdA (H2Z33_05930); succinate dehydrogenase iron-sulfur subunit: frdB (H2Z33_05935); succinate dehydrogenase subunit C: frdC (H2Z33_05940); succinate dehydrogenase subunit D: frdD (H2Z33_05945).
(6) Fumarate <=> (S)-Malate. (S)-Malate <=> Fumarate + H2O (R01082, EC 4.2.1.2). Catalysed by fumarate hydratase D: fumD (H2Z33_21360); fumarate hydratase, class II: fumC (H2Z33_21035).
(7) (S)-Malate => Oxaloacetate. (S)-Malate + NAD+ <=> Oxaloacetate + NADH + H+ (R00342, EC 1.1.1.37). Catalysed by malate dehydrogenase: mdh (H2Z33_10710). Alternatively: (S)-Malate + Quinone <=> Oxaloacetate + Hydroquinone (R00361, EC 1.1.5.4). Catalysed by malate dehydrogenase (quinone): mqo (H2Z33_16015).

[Pyruvate oxidation, pyruvate => acetyl-CoA (module M00307, complete in this genome)]
(1) Pyruvate + Thiamin diphosphate => 2-(alpha-Hydroxyethyl)thiamine diphosphate. Pyruvate + Thiamin diphosphate <=> 2-(alpha-Hydroxyethyl)thiamine diphosphate + CO2 (R00014, EC 1.2.4.1). Catalysed by pyruvate dehydrogenase E1 component: aceE (H2Z33_04180).
(2) 2-(alpha-Hydroxyethyl)thiamine diphosphate + Enzyme N6-(lipoyl)lysine <=> [Dihydrolipoyllysine-residue acetyltransferase] S-acetyldihydrolipoyllysine + Thiamin diphosphate (R03270, EC 1.2.4.1). Catalysed by pyruvate dehydrogenase E1 component: aceE.
(3) [Dihydrolipoyllysine-residue acetyltransferase] S-acetyldihydrolipoyllysine <=> Acetyl-CoA + Enzyme N6-(dihydrolipoyl)lysine. Acetyl-CoA + Enzyme N6-(dihydrolipoyl)lysine <=> CoA + [Dihydrolipoyllysine-residue acetyltransferase] S-acetyldihydrolipoyllysine (R02569, EC 2.3.1.12). Catalysed by pyruvate dehydrogenase E2 component (dihydrolipoyllysine-residue acetyltransferase): aceF (H2Z33_04175).
- Alternative to steps 1-3: Pyruvate => Acetyl-CoA. Pyruvate + CoA + NAD+ <=> Acetyl-CoA + CO2 + NADH + H+ (R00209, EC 1.2.1.104). Catalysed by pyruvate dehydrogenase E1 component: aceE; dihydrolipoyl dehydrogenase: lpdA; pyruvate dehydrogenase E2 component (dihydrolipoyllysine-residue acetyltransferase): aceF. Alternatively: 2 Reduced ferredoxin + Acetyl-CoA + CO2 + 2 H+ <=> 2 Oxidized ferredoxin + Pyruvate + CoA (R01196, EC 1.2.7.1). Catalysed by pyruvate-ferredoxin/flavodoxin oxidoreductase: nifJ (H2Z33_19110). Alternatively: Pyruvate + CoA + Oxidized flavodoxin <=> Acetyl-CoA + CO2 + Reduced flavodoxin (R10866, EC 1.2.8.1). Catalysed by pyruvate-ferredoxin/flavodoxin oxidoreductase: nifJ.
(4) Enzyme N6-(dihydrolipoyl)lysine <=> Enzyme N6-(lipoyl)lysine. Reaction R07618 (lpdA), as in step 3 of module M00011.

[Citrate cycle, first carbon oxidation, oxaloacetate => 2-oxoglutarate (module M00010, complete in this genome)]
(1) Oxaloacetate + Acetyl-CoA <=> Citrate. Reaction R00351.
(2) Citrate <=> Isocitrate. Citrate <=> cis-Aconitate + H2O (R01325, EC 4.2.1.3). Catalysed by aconitate hydratase 2 / 2-methylisocitrate dehydratase: acnB (H2Z33_04155); aconitate hydratase A / 2-methylisocitrate dehydratase: acnA (H2Z33_18730). Then: Isocitrate <=> cis-Aconitate + H2O (R01900, EC 4.2.1.3). Catalysed by aconitate hydratase 2 / 2-methylisocitrate dehydratase: acnB; aconitate hydratase A / 2-methylisocitrate dehydratase: acnA. Alternatively: Citrate <=> Isocitrate (R01324, EC 4.2.1.3). Catalysed by aconitate hydratase 2 / 2-methylisocitrate dehydratase: acnB; aconitate hydratase A / 2-methylisocitrate dehydratase: acnA.
(3) Isocitrate => 2-Oxoglutarate. Isocitrate + NADP+ <=> Oxalosuccinate + NADPH + H+ (R01899, EC 1.1.1.42). Catalysed by isocitrate dehydrogenase: icd (H2Z33_22040). Then: Oxalosuccinate <=> 2-Oxoglutarate + CO2 (R00268, EC 1.1.1.42). Catalysed by isocitrate dehydrogenase: icd. Alternatively: Isocitrate + NADP+ <=> 2-Oxoglutarate + CO2 + NADPH + H+ (R00267, EC 1.1.1.42). Catalysed by isocitrate dehydrogenase: icd.

[Modules complete in this genome]
- Citrate cycle, first carbon oxidation, oxaloacetate => 2-oxoglutarate (M00010)
- Citrate cycle, second carbon oxidation, 2-oxoglutarate => oxaloacetate (M00011)
- Pyruvate oxidation, pyruvate => acetyl-CoA (M00307)
